# Biosynthesis of amino acids - Thermococcus kodakarensis
KEGG pathway tko01230
Organism: Thermococcus kodakarensis (Prokaryotes > Archaea > Methanobacteriota > Thermococcus)
Projected from a reference pathway through KEGG orthologs, so not all of it need apply to this organism.
Class: Pathway map

[Glycolysis, core module involving three-carbon compounds (module M00002, complete in this genome)]
1) Glycerone phosphate <=> D-Glyceraldehyde 3-phosphate. D-Glyceraldehyde 3-phosphate <=> Glycerone phosphate (R01015, EC 5.3.1.1). Catalysed by triosephosphate isomerase (TIM): TK2129.
2) D-Glyceraldehyde 3-phosphate <=> 3-Phospho-D-glyceroyl phosphate. D-Glyceraldehyde 3-phosphate + Orthophosphate + NAD+ <=> 3-Phospho-D-glyceroyl phosphate + NADH + H+ (R01061, EC 1.2.1.59). Catalysed by glyceraldehyde-3-phosphate dehydrogenase (NAD(P)+) (phosphorylating): TK0765. Alternatively: D-Glyceraldehyde 3-phosphate + Orthophosphate + NADP+ <=> 3-Phospho-D-glyceroyl phosphate + NADPH + H+ (R01063, EC 1.2.1.59). Catalysed by glyceraldehyde-3-phosphate dehydrogenase (NAD(P)+) (phosphorylating): TK0765.
3) 3-Phospho-D-glyceroyl phosphate <=> 3-Phospho-D-glycerate. ATP + 3-Phospho-D-glycerate <=> ADP + 3-Phospho-D-glyceroyl phosphate (R01512, EC 2.7.2.3). Catalysed by phosphoglycerate kinase: TK1146.
Alternative to steps 2-3: D-Glyceraldehyde 3-phosphate => 3-Phospho-D-glycerate. D-Glyceraldehyde 3-phosphate + H2O + 2 Oxidized ferredoxin <=> 3-Phospho-D-glycerate + 2 H+ + 2 Reduced ferredoxin (R07159, EC 1.2.7.6). Catalysed by glyceraldehyde-3-phosphate dehydrogenase (ferredoxin): TK2163.
4) 3-Phospho-D-glycerate <=> 2-Phospho-D-glycerate. 2-Phospho-D-glycerate <=> 3-Phospho-D-glycerate (R01518, EC 5.4.2.12). Catalysed by 2,3-bisphosphoglycerate-independent phosphoglycerate mutase: TK0866.
5) 2-Phospho-D-glycerate <=> Phosphoenolpyruvate. 2-Phospho-D-glycerate <=> Phosphoenolpyruvate + H2O (R00658, EC 4.2.1.11). Catalysed by enolase 1/2/3: TK1497, TK2106.
6) Phosphoenolpyruvate => Pyruvate. ATP + Pyruvate <=> ADP + Phosphoenolpyruvate (R00200, EC 2.7.1.40). Catalysed by pyruvate kinase: TK0511.

[Shikimate pathway, phosphoenolpyruvate + erythrose-4P => chorismate (module M00022, complete in this genome)]
1) Phosphoenolpyruvate + D-Erythrose 4-phosphate => 2-Dehydro-3-deoxy-D-arabino-heptonate 7-phosphate. Phosphoenolpyruvate + D-Erythrose 4-phosphate + H2O <=> 2-Dehydro-3-deoxy-D-arabino-heptonate 7-phosphate + Orthophosphate (R01826, EC 2.5.1.54). Catalysed by 3-deoxy-7-phosphoheptulonate synthase: TK0268.
2) 2-Dehydro-3-deoxy-D-arabino-heptonate 7-phosphate => 3-Dehydroquinate. 2-Dehydro-3-deoxy-D-arabino-heptonate 7-phosphate <=> 3-Dehydroquinate + Orthophosphate (R03083, EC 4.2.3.4). Catalysed by 3-dehydroquinate synthase: TK0267.
3) 3-Dehydroquinate => 3-Dehydroshikimate. 3-Dehydroquinate <=> 3-Dehydroshikimate + H2O (R03084, EC 4.2.1.10). Catalysed by 3-dehydroquinate dehydratase I: TK0266.
4) 3-Dehydroshikimate => Shikimate. Shikimate + NADP+ <=> 3-Dehydroshikimate + NADPH + H+ (R02413, EC 1.1.1.25). Catalysed by shikimate dehydrogenase: TK0265.
5) Shikimate => Shikimate 3-phosphate. ATP + Shikimate <=> ADP + Shikimate 3-phosphate (R02412, EC 2.7.1.71). Catalysed by shikimate kinase: TK0264.
6) Shikimate 3-phosphate => 5-O-(1-Carboxyvinyl)-3-phosphoshikimate. Phosphoenolpyruvate + Shikimate 3-phosphate <=> Orthophosphate + 5-O-(1-Carboxyvinyl)-3-phosphoshikimate (R03460, EC 2.5.1.19). Catalysed by 3-phosphoshikimate 1-carboxyvinyltransferase: TK0263.
7) 5-O-(1-Carboxyvinyl)-3-phosphoshikimate => Chorismate. 5-O-(1-Carboxyvinyl)-3-phosphoshikimate <=> Chorismate + Orthophosphate (R01714, EC 4.2.3.5). Catalysed by chorismate synthase: TK0262.

[Tryptophan biosynthesis, chorismate => tryptophan (module M00023, complete in this genome)]
1) Chorismate => Anthranilate. Chorismate + Ammonia <=> Anthranilate + Pyruvate + H2O (R00985, EC 4.1.3.27). Catalysed by anthranilate synthase component I: TK0254; anthranilate synthase component II: TK0255. Alternatively: Chorismate + L-Glutamine <=> Anthranilate + Pyruvate + L-Glutamate (R00986, EC 4.1.3.27). Catalysed by anthranilate synthase component I: TK0254; anthranilate synthase component II: TK0255.
2) Anthranilate => N-(5-Phospho-D-ribosyl)anthranilate. N-(5-Phospho-D-ribosyl)anthranilate + Diphosphate <=> Anthranilate + 5-Phospho-alpha-D-ribose 1-diphosphate (R01073, EC 2.4.2.18). Catalysed by anthranilate phosphoribosyltransferase: TK0253.
3) N-(5-Phospho-D-ribosyl)anthranilate <=> 1-(2-Carboxyphenylamino)-1-deoxy-D-ribulose 5-phosphate (R03509, EC 5.3.1.24). Catalysed by phosphoribosylanthranilate isomerase: TK0256.
4) 1-(2-Carboxyphenylamino)-1-deoxy-D-ribulose 5-phosphate => Indoleglycerol phosphate. 1-(2-Carboxyphenylamino)-1-deoxy-D-ribulose 5-phosphate <=> Indoleglycerol phosphate + CO2 + H2O (R03508, EC 4.1.1.48). Catalysed by indole-3-glycerol phosphate synthase: TK0252.
5) Indoleglycerol phosphate => L-Tryptophan. L-Serine + Indoleglycerol phosphate <=> L-Tryptophan + D-Glyceraldehyde 3-phosphate + H2O (R02722, EC 4.2.1.20). Catalysed by tryptophan synthase alpha chain: TK0258; tryptophan synthase beta chain: TK0257; tryptophan synthase beta chain: TK1442.

[Threonine biosynthesis, aspartate => homoserine => threonine (module M00018, complete in this genome)]
1) L-Aspartate => 4-Phospho-L-aspartate. ATP + L-Aspartate <=> ADP + 4-Phospho-L-aspartate (R00480, EC 2.7.2.4). Catalysed by aspartate kinase: TK1445.
2) 4-Phospho-L-aspartate => L-Aspartate 4-semialdehyde. L-Aspartate 4-semialdehyde + Orthophosphate + NADP+ <=> 4-Phospho-L-aspartate + NADPH + H+ (R02291, EC 1.2.1.11). Catalysed by aspartate-semialdehyde dehydrogenase: TK1443.
3) L-Aspartate 4-semialdehyde => L-Homoserine. L-Homoserine + NAD+ <=> L-Aspartate 4-semialdehyde + NADH + H+ (R01773, EC 1.1.1.3). Catalysed by homoserine dehydrogenase: TK1627. Alternatively: L-Homoserine + NADP+ <=> L-Aspartate 4-semialdehyde + NADPH + H+ (R01775, EC 1.1.1.3). Catalysed by homoserine dehydrogenase: TK1627.
4) L-Homoserine => O-Phospho-L-homoserine. ATP + L-Homoserine <=> ADP + O-Phospho-L-homoserine (R01771, EC 2.7.1.39). Catalysed by homoserine kinase: TK1444.
5) O-Phospho-L-homoserine => L-Threonine. O-Phospho-L-homoserine + H2O <=> L-Threonine + Orthophosphate (R01466, EC 4.2.3.1). Catalysed by threonine synthase: TK1478, TK2205.

[Serine biosynthesis, glycerate-3P => serine (module M00020, complete in this genome)]
1) 3-Phospho-D-glycerate <=> 3-Phosphonooxypyruvate. 3-Phospho-D-glycerate + NAD+ <=> 3-Phosphonooxypyruvate + NADH + H+ (R01513, EC 1.1.1.95). Catalysed by D-3-phosphoglycerate dehydrogenase / 2-oxoglutarate reductase: TK0551, TK1966.
2) 3-Phosphonooxypyruvate <=> O-Phospho-L-serine. O-Phospho-L-serine + 2-Oxoglutarate <=> 3-Phosphonooxypyruvate + L-Glutamate (R04173, EC 2.6.1.52). Catalysed by phosphoserine transaminase: TK1548.
3) O-Phospho-L-serine => L-Serine. O-Phospho-L-serine + H2O <=> L-Serine + Orthophosphate (R00582, EC 3.1.3.3). Catalysed by phosphoserine phosphatase: TK0052.

[Pentose phosphate pathway, archaea, fructose-6P => ribose-5P (module M00580, complete in this genome)]
1) D-Fructose 6-phosphate <=> D-arabino-Hex-3-ulose 6-phosphate. D-arabino-Hex-3-ulose 6-phosphate <=> D-Fructose 6-phosphate (R05339, EC 5.3.1.27). Catalysed by 3-hexulose-6-phosphate synthase / 6-phospho-3-hexuloisomerase: TK0475.
2) D-arabino-Hex-3-ulose 6-phosphate <=> D-Ribulose 5-phosphate. D-Ribulose 5-phosphate + Formaldehyde <=> D-arabino-Hex-3-ulose 6-phosphate (R05338, EC 4.1.2.43). Catalysed by 3-hexulose-6-phosphate synthase / 6-phospho-3-hexuloisomerase: TK0475.
3) D-Ribulose 5-phosphate <=> D-Ribose 5-phosphate. D-Ribose 5-phosphate <=> D-Ribulose 5-phosphate (R01056, EC 5.3.1.6). Catalysed by ribose 5-phosphate isomerase A: TK1426.

[Histidine biosynthesis, PRPP => histidine (module M00026, partly present)]
1) 5-Phospho-alpha-D-ribose 1-diphosphate => 1-(5-Phospho-D-ribosyl)-ATP. 1-(5-Phospho-D-ribosyl)-ATP + Diphosphate <=> ATP + 5-Phospho-alpha-D-ribose 1-diphosphate (R01071, EC 2.4.2.17). Catalysed by ATP phosphoribosyltransferase: TK0243; ATP phosphoribosyltransferase regulatory subunit: TK0242.
2) 1-(5-Phospho-D-ribosyl)-ATP => Phosphoribosyl-AMP. 1-(5-Phospho-D-ribosyl)-ATP + H2O <=> Phosphoribosyl-AMP + Diphosphate (R04035, EC 3.6.1.31). Catalysed by phosphoribosyl-AMP cyclohydrolase / phosphoribosyl-ATP pyrophosphohydrolase: TK0249.
3) Phosphoribosyl-AMP => 5-(5-Phospho-D-ribosylaminoformimino)-1-(5-phosphoribosyl)-imidazole-4-carboxamide. Phosphoribosyl-AMP + H2O <=> 5-(5-Phospho-D-ribosylaminoformimino)-1-(5-phosphoribosyl)-imidazole-4-carboxamide (R04037, EC 3.5.4.19). Catalysed by phosphoribosyl-AMP cyclohydrolase / phosphoribosyl-ATP pyrophosphohydrolase: TK0249.
4) 5-(5-Phospho-D-ribosylaminoformimino)-1-(5-phosphoribosyl)-imidazole-4-carboxamide <=> N-(5'-Phospho-D-1'-ribulosylformimino)-5-amino-1-(5''-phospho-D-ribosyl)-4-imidazolecarboxamide (R04640, EC 5.3.1.16). Catalysed by phosphoribosylformimino-5-aminoimidazole carboxamide ribotide isomerase: TK0247.
5) N-(5'-Phospho-D-1'-ribulosylformimino)-5-amino-1-(5''-phospho-D-ribosyl)-4-imidazolecarboxamide => D-erythro-1-(Imidazol-4-yl)glycerol 3-phosphate. N-(5'-Phospho-D-1'-ribulosylformimino)-5-amino-1-(5''-phospho-D-ribosyl)-4-imidazolecarboxamide + L-Glutamine <=> D-erythro-1-(Imidazol-4-yl)glycerol 3-phosphate + 1-(5'-Phosphoribosyl)-5-amino-4-imidazolecarboxamide + L-Glutamate (R04558, EC 4.3.2.10). Catalysed by imidazole glycerol-phosphate synthase subunit HisF: TK0248; imidazole glycerol-phosphate synthase subunit HisH: TK0246.
6) D-erythro-1-(Imidazol-4-yl)glycerol 3-phosphate => 3-(Imidazol-4-yl)-2-oxopropyl phosphate. D-erythro-1-(Imidazol-4-yl)glycerol 3-phosphate <=> 3-(Imidazol-4-yl)-2-oxopropyl phosphate + H2O (R03457, EC 4.2.1.19). Catalysed by imidazoleglycerol-phosphate dehydratase: TK0245.
7) 3-(Imidazol-4-yl)-2-oxopropyl phosphate => L-Histidinol phosphate. L-Histidinol phosphate + 2-Oxoglutarate <=> 3-(Imidazol-4-yl)-2-oxopropyl phosphate + L-Glutamate (R03243, EC 2.6.1.9). Catalysed by histidinol-phosphate aminotransferase: TK0250, TK0864.
8) L-Histidinol phosphate => L-Histidinol. Reaction R03013. No gene is listed for this step.
9) L-Histidinol => L-Histidinal. L-Histidinol + NAD+ <=> L-Histidinal + NADH + H+ (R03012, EC 1.1.1.23). Catalysed by histidinol dehydrogenase: TK0244.
10) L-Histidinal => L-Histidine. L-Histidinal + H2O + NAD+ <=> L-Histidine + NADH + H+ (R01163, EC 1.1.1.23). Catalysed by histidinol dehydrogenase: TK0244.

[Methionine biosynthesis, aspartate => homoserine => methionine (module M00017, partly present)]
1) L-Aspartate => 4-Phospho-L-aspartate. Reaction R00480 (TK1445), as in step 1 of module M00018.
2) 4-Phospho-L-aspartate => L-Aspartate 4-semialdehyde. Reaction R02291 (TK1443), as in step 2 of module M00018.
3) L-Aspartate 4-semialdehyde => L-Homoserine. Reaction R01773 (TK1627), as in step 3 of module M00018. Alternatively: Reaction R01775 (TK1627), as in step 3 of module M00018.
4) L-Homoserine => O-Succinyl-L-homoserine. Reaction R01777. No gene is listed for this step.
5) O-Succinyl-L-homoserine => L-Cystathionine. O-Succinyl-L-homoserine + L-Cysteine <=> L-Cystathionine + Succinate (R03260, EC 2.5.1.48). Catalysed by cystathionine gamma-synthase: TK1449.
6) From the product of step 3: L-Homoserine => O-Phospho-L-homoserine. Reaction R01771 (TK1444), as in step 4 of module M00018.
7) O-Phospho-L-homoserine => L-Cystathionine. Reaction R13363. No gene is listed for this step.
8) L-Cystathionine => L-Homocysteine. Reaction R01286. No gene is listed for this step.
9) L-Homocysteine => L-Methionine. 5-Methyltetrahydropteroyltri-L-glutamate + L-Homocysteine <=> Tetrahydropteroyltri-L-glutamate + L-Methionine (R04405, EC 2.1.1.14). Catalysed by 5-methyltetrahydropteroyltriglutamate--homocysteine methyltransferase: TK1446, TK1447.

[Lysine biosynthesis, mediated by LysW, 2-aminoadipate => lysine (module M00031, partly present)]
1) L-2-Aminoadipate => LysW-gamma-L-alpha-aminoadipate. Reaction R09775. No gene is listed for this step.
2) LysW-gamma-L-alpha-aminoadipate => LysW-gamma-L-alpha-aminoadipyl 6-phosphate. LysW-gamma-L-alpha-aminoadipate + ATP <=> LysW-gamma-L-alpha-aminoadipyl 6-phosphate + ADP (R09776, EC 2.7.2.17). Catalysed by [amino group carrier protein]-L-2-aminoadipate/L-glutamate 6-kinase: TK0276.
3) LysW-gamma-L-alpha-aminoadipyl 6-phosphate => LysW-gamma-L-alpha-aminoadipate 6-semialdehyde. LysW-gamma-L-alpha-aminoadipyl 6-phosphate + NADPH + H+ <=> LysW-gamma-L-alpha-aminoadipate 6-semialdehyde + NADP+ + Orthophosphate (R09777, EC 1.2.1.103). Catalysed by [amino group carrier protein]-6-phospho-L-2-aminoadipate/5-phospho-L-glutamate reductase: TK0277.
4) LysW-gamma-L-alpha-aminoadipate 6-semialdehyde => LysW-gamma-L-lysine. LysW-gamma-L-alpha-aminoadipate 6-semialdehyde + L-Glutamate <=> LysW-gamma-L-lysine + 2-Oxoglutarate (R09778, EC 2.6.1.118). Catalysed by [amino-group carrier protein]-gamma-(L-lysyl/L-ornithyl)-L-glutamate aminotransferase: TK0275.
5) LysW-gamma-L-lysine => L-Lysine. LysW-gamma-L-lysine + H2O <=> L-Lysine + alpha-Aminoadipate carrier protein LysW (R09779, EC 3.5.1.130). Catalysed by [amino group carrier protein]-lysine/ornithine hydrolase: TK0274.

[Ornithine biosynthesis, mediated by LysW, glutamate => ornithine (module M00763, partly present)]
1) L-Glutamate => LysW-L-glutamate. Reaction R10929. No gene is listed for this step.
2) LysW-L-glutamate => LysW-L-glutamyl 5-phosphate. LysW-L-glutamate + ATP <=> LysW-L-glutamyl 5-phosphate + ADP (R10930, EC 2.7.2.19). Catalysed by [amino group carrier protein]-L-2-aminoadipate/L-glutamate 6-kinase: TK0276.
3) LysW-L-glutamyl 5-phosphate => LysW-L-glutamate 5-semialdehyde. LysW-L-glutamyl 5-phosphate + NADPH + H+ <=> LysW-L-glutamate 5-semialdehyde + NADP+ + Orthophosphate (R10931, EC 1.2.1.106). Catalysed by [amino group carrier protein]-6-phospho-L-2-aminoadipate/5-phospho-L-glutamate reductase: TK0277.
4) LysW-L-glutamate 5-semialdehyde => LysW-L-ornithine. LysW-L-glutamate 5-semialdehyde + L-Glutamate <=> LysW-L-ornithine + 2-Oxoglutarate (R10932, EC 2.6.1.-). Catalysed by [amino-group carrier protein]-gamma-(L-lysyl/L-ornithyl)-L-glutamate aminotransferase: TK0275.
5) LysW-L-ornithine => L-Ornithine. LysW-L-ornithine + H2O <=> L-Ornithine + alpha-Aminoadipate carrier protein LysW (R10933, EC 3.5.1.132). Catalysed by [amino group carrier protein]-lysine/ornithine hydrolase: TK0274.

[Tyrosine biosynthesis, chorismate => HPP => tyrosine (module M00025, partly present)]
1) Chorismate <=> Prephenate (R01715, EC 5.4.99.5). Catalysed by chorismate mutase: TK0261.
2) Prephenate => 3-(4-Hydroxyphenyl)pyruvate. Prephenate + NAD+ <=> 3-(4-Hydroxyphenyl)pyruvate + CO2 + NADH + H+ (R01728, EC 1.3.1.12). Catalysed by prephenate dehydrogenase: TK0259.
3) 3-(4-Hydroxyphenyl)pyruvate => L-Tyrosine. L-Tyrosine + 2-Oxoglutarate <=> 3-(4-Hydroxyphenyl)pyruvate + L-Glutamate (R00734, EC 2.6.1.1, 2.6.1.9). Catalysed by aspartate aminotransferase: TK0260, TK2268; histidinol-phosphate aminotransferase: TK0250, TK0864.

[Pentose phosphate pathway, non-oxidative phase, fructose-6P => ribose-5P (module M00007, partly present)]
1) D-Fructose 6-phosphate + D-Glyceraldehyde 3-phosphate <=> D-Erythrose 4-phosphate + D-Xylulose 5-phosphate (R01067, EC 2.2.1.1). Catalysed by transketolase: TK0269, TK0270.
2) D-Erythrose 4-phosphate + D-Fructose 6-phosphate <=> Sedoheptulose 7-phosphate + D-Glyceraldehyde 3-phosphate. Reaction R08575. No gene is listed for this step.
3) Sedoheptulose 7-phosphate + D-Glyceraldehyde 3-phosphate <=> D-Ribose 5-phosphate + D-Xylulose 5-phosphate (R01641, EC 2.2.1.1). Catalysed by transketolase: TK0269, TK0270.
4) D-Xylulose 5-phosphate <=> D-Ribulose 5-phosphate. Reaction R01529. No gene is listed for this step.
5) D-Ribulose 5-phosphate <=> D-Ribose 5-phosphate. Reaction R01056 (TK1426), as in step 3 of module M00580.

[Further reactions]
L-Aspartate 4-semialdehyde => (2S,4S)-4-Hydroxy-2,3,4,5-tetrahydrodipicolinate. L-Aspartate 4-semialdehyde + Pyruvate <=> (2S,4S)-4-Hydroxy-2,3,4,5-tetrahydrodipicolinate + H2O (R10147, EC 4.3.3.7). Catalysed by 4-hydroxy-tetrahydrodipicolinate synthase: TK1237.
N-Succinyl-LL-2,6-diaminoheptanedioate => LL-2,6-Diaminoheptanedioate. N-Succinyl-LL-2,6-diaminoheptanedioate + H2O <=> Succinate + LL-2,6-Diaminoheptanedioate (R02734, EC 3.5.1.18). Catalysed by succinyl-diaminopimelate desuccinylase: TK1466, TK1781.
N-Acetyl-L-citrulline => L-Citrulline. N-Acetyl-L-citrulline + H2O <=> Acetate + L-Citrulline (R09107, EC 3.5.1.16). Catalysed by acetylornithine deacetylase: TK0313.
L-Methionine => S-Adenosyl-L-methionine. Orthophosphate + Diphosphate + S-Adenosyl-L-methionine <=> ATP + L-Methionine + H2O (R00177, EC 2.5.1.6). Catalysed by S-adenosylmethionine synthetase: TK0545.
N-Acetylornithine => L-Ornithine. N-Acetylornithine + H2O <=> Acetate + L-Ornithine (R00669, EC 3.5.1.16). Catalysed by acetylornithine deacetylase: TK0313.
Carbamoyl phosphate + L-Ornithine => L-Citrulline. Carbamoyl phosphate + L-Ornithine <=> Orthophosphate + L-Citrulline (R01398, EC 2.1.3.3). Catalysed by ornithine carbamoyltransferase: TK0871.
Homoisocitrate => 2-Oxoadipate. Homoisocitrate + NAD+ <=> 2-Oxoadipate + CO2 + NADH + H+ (R01934, EC 1.1.1.286). Catalysed by isocitrate--homoisocitrate dehydrogenase: TK0280.
D-Fructose 1,6-bisphosphate <=> D-Glyceraldehyde 3-phosphate. D-Fructose 1,6-bisphosphate <=> Glycerone phosphate + D-Glyceraldehyde 3-phosphate (R01068, EC 4.1.2.13). Catalysed by fructose 1,6-bisphosphate aldolase/phosphatase: TK2164; fructose-bisphosphate aldolase, class I: TK0989.
(S)-1-Pyrroline-5-carboxylate => L-Proline. L-Proline + NADP+ <=> (S)-1-Pyrroline-5-carboxylate + NADPH + H+ (R01251, EC 1.5.1.2). Catalysed by pyrroline-5-carboxylate reductase: TK0272, TK0273.
(R)-2-Methylmalate => 2-Methylmaleate. (R)-2-Methylmalate <=> 2-Methylmaleate + H2O (R03896, EC 4.2.1.35). Catalysed by 3-isopropylmalate/(R)-2-methylmalate dehydratase large subunit: TK0282; 3-isopropylmalate/(R)-2-methylmalate dehydratase small subunit: TK0281.
2-Methylmaleate => D-erythro-3-Methylmalate. 2-Methylmaleate + H2O <=> D-erythro-3-Methylmalate (R03898, EC 4.2.1.35). Catalysed by 3-isopropylmalate/(R)-2-methylmalate dehydratase large subunit: TK0282; 3-isopropylmalate/(R)-2-methylmalate dehydratase small subunit: TK0281.
Phenylpyruvate => L-Phenylalanine. L-Phenylalanine + 2-Oxoglutarate <=> Phenylpyruvate + L-Glutamate (R00694, EC 2.6.1.1, 2.6.1.9). Catalysed by aspartate aminotransferase: TK0260, TK2268; histidinol-phosphate aminotransferase: TK0250, TK0864.
Isocitrate => 2-Oxoglutarate. Isocitrate + NAD+ <=> 2-Oxoglutarate + CO2 + NADH + H+ (R00709, EC 1.1.1.286). Catalysed by isocitrate--homoisocitrate dehydrogenase: TK0280.
O-Acetyl-L-serine + Hydrogen sulfide => L-Cysteine. O-Acetyl-L-serine + Hydrogen sulfide <=> L-Cysteine + Acetate (R00897, EC 2.5.1.47). Catalysed by cysteine synthase: TK1687.
D-Ribose 5-phosphate => 5-Phospho-alpha-D-ribose 1-diphosphate. ATP + D-Ribose 5-phosphate <=> AMP + 5-Phospho-alpha-D-ribose 1-diphosphate (R01049, EC 2.7.6.1). Catalysed by ribose-phosphate pyrophosphokinase: TK2235.
Pyruvate => Oxaloacetate. ATP + Pyruvate + HCO3- <=> ADP + Orthophosphate + Oxaloacetate (R00344, EC 6.4.1.1). Catalysed by pyruvate carboxylase subunit B: TK0990.
3-Methyl-2-oxobutanoic acid => alpha-Isopropylmalate. alpha-Isopropylmalate + CoA <=> Acetyl-CoA + 3-Methyl-2-oxobutanoic acid + H2O (R01213, EC 2.3.3.13). Catalysed by 2-isopropylmalate synthase: TK0283.
alpha-Isopropylmalate => (2R,3S)-3-Isopropylmalate. (2R,3S)-3-Isopropylmalate <=> alpha-Isopropylmalate (R10170, EC 4.2.1.33). Catalysed by 3-isopropylmalate/(R)-2-methylmalate dehydratase large subunit: TK0282; 3-isopropylmalate/(R)-2-methylmalate dehydratase small subunit: TK0281.
L-Aspartate <=> Oxaloacetate. L-Aspartate + 2-Oxoglutarate <=> Oxaloacetate + L-Glutamate (R00355, EC 2.6.1.1). Catalysed by aspartate aminotransferase: TK0260, TK2268.
L-Aspartate => L-Asparagine. ATP + L-Aspartate + L-Glutamine + H2O <=> AMP + Diphosphate + L-Asparagine + L-Glutamate (R00578, EC 6.3.5.4). Catalysed by asparagine synthase (glutamine-hydrolysing): TK0950.
L-Glutamate => L-Glutamine. ATP + L-Glutamate + Ammonia <=> ADP + Orthophosphate + L-Glutamine (R00253, EC 6.3.1.2). Catalysed by glutamine synthetase: TK1796.
L-Glutamine => L-Glutamate. 2 L-Glutamate + NADP+ <=> L-Glutamine + 2-Oxoglutarate + NADPH + H+ (R00114, EC 1.4.1.13). Catalysed by glutamate synthase (NADPH) small chain: TK0672, TK1325, TK1684, TK2074.
Glycine <=> L-Serine. 5,10-Methylenetetrahydrofolate + Glycine + H2O <=> Tetrahydrofolate + L-Serine (R00945, EC 2.1.2.1). Catalysed by glycine hydroxymethyltransferase: TK0528.
2-Oxoglutarate <=> L-Glutamate. L-Alanine + 2-Oxoglutarate <=> Pyruvate + L-Glutamate (R00258, EC 2.6.1.2). Catalysed by alanine-synthesizing transaminase: TK1094.
D-Fructose 6-phosphate <=> D-Fructose 1,6-bisphosphate. ADP + D-Fructose 6-phosphate <=> AMP + D-Fructose 1,6-bisphosphate (R05805, EC 2.7.1.146). Catalysed by ADP-dependent phosphofructokinase/glucokinase: TK0376, TK1110.
(S)-1-Pyrroline-5-carboxylate => L-Proline. L-Proline + NAD+ <=> (S)-1-Pyrroline-5-carboxylate + NADH + H+ (R01248, EC 1.5.1.2). Catalysed by pyrroline-5-carboxylate reductase: TK0272, TK0273.
O-Phospho-L-serine => L-Cysteine. O-Phospho-L-serine + Hydrogen sulfide <=> L-Cysteine + Orthophosphate (R07274, EC 2.5.1.47). Catalysed by cysteine synthase: TK1687.
L-Histidinol => L-Histidine. L-Histidinol + 2 NAD+ + H2O <=> L-Histidine + 2 NADH + 2 H+ (R01158, EC 1.1.1.23). Catalysed by histidinol dehydrogenase: TK0244.

[Modules complete in this genome]
Serine biosynthesis, glycerate-3P => serine (M00020)
Shikimate pathway, phosphoenolpyruvate + erythrose-4P => chorismate (M00022)
Tryptophan biosynthesis, chorismate => tryptophan (M00023)
Glycolysis, core module involving three-carbon compounds (M00002)
PRPP biosynthesis, ribose-5P => PRPP (M00005)
Threonine biosynthesis, aspartate => homoserine => threonine (M00018)
Pentose phosphate pathway, archaea, fructose-6P => ribose-5P (M00580)
